One subsystem of 2026097.4 (emmamglass/bacterialvaginosis_interactions), a genome-scale metabolic model of Bifidobacteriaceae bacterium VN002: 6 reactions and 8 genes.
The model file names no subsystems; reactions are grouped by the subsystem or pathway that their identifiers have in BiGG, VMH, KEGG or MetaCyc, so a group may be only a fragment of its pathway.
Gene identifiers with a prefix, such as gvg:HMPREF0421_20264, appear to be sequence matches in KEGG and can belong to other species.

- 6-O-phosphonato-alpha-D-glucopyranose → Inositol 3-phosphate in the cytosol. 1D-myo-inositol-3-phosphate lyase (isomerizing) (EC 5.5.1.4), encoded by gvg:HMPREF0421_20264.
- H2O + Inositol 3-phosphate → Phosphate + L-Inositol in the cytosol. Myo-Inositol-1(Or 4)-Monophosphatase (EC 3.1.3.25), encoded by gvg:HMPREF0421_20796.
- D-Glucose + ATP ⇌ ADP + H+ + D-glucose-6-phosphate in the cytosol. Hexokinase (EC 2.7.1.1, 2.7.1.2), encoded by gvg:HMPREF0421_20174 or gvg:HMPREF0421_20897 or pmo:Pmob_0855.
- TTP + Glucose-1-phosphate ⇌ PPi + dTDPglucose in the cytosol. Dttp:Alpha-D-Glucose-1-Phosphate Thymidylyltransferase (EC 2.7.7.24), encoded by gvg:HMPREF0421_20399.
- dTDPglucose → dTDP-4-oxo-6-deoxy-D-glucose + H2O in the cytosol. Dtdp-Glucose 4,6-Dehydratase (EC 4.2.1.46), encoded by gvh:HMPREF9231_1155.
- dTDP-4-oxo-6-deoxy-D-glucose ⇌ dTDP-4-oxo-L-rhamnose in the cytosol. dTDP-4-dehydro-6-deoxy-D-glucose 3,5-epimerase (EC 5.1.3.13), encoded by mhos:CXR34_13810.

Subsystem: Streptomycin biosynthesis